Generated by homology with MetaCyc database (JunGeng/Microbiota-D3): TCA cycle II (plants and fungi)
Organism: an organism or community that the file does not name
5 reactions and 4 genes.

1. fumarase;fumarate hydratase;fumarase C;fumarase A;fumarase B, EC 4.2.1.2
   (S)-malate <=> fumarate + H2O  (system)
   Genes: WP_004609440.1
   Rhea 12463; KEGG R01082

2. citrate synthase, EC 2.3.3.16, 2.3.3.1
   acetyl-CoA + oxaloacetate + H2O => citrate + CoA + H+  (system)
   Genes: WP_004609873.1
   Rhea 16846; KEGG R00351

3. citrate hydro-lyase;citrate dehydratase;citrate hydro-lyase (cis-aconitate-forming);aconitase;aconitate hydratase;Cytoplasmic aconitate hydratase
   citrate <=> cis-aconitate + H2O  (system)
   Genes: WP_039904729.1
   Rhea 10231; KEGG R01325

4. D-threo-isocitrate hydro-lyase (cis-aconitate-forming);aconitate hydratase;aconitase
   cis-aconitate + H2O <=> D-threo-isocitrate  (system)
   Genes: WP_039904729.1
   Rhea 22147; KEGG R01900

5. isocitrate dehydrogenase;NAD+-dependent isocitrate dehydrogenase, EC 1.1.1.286, 1.1.1.41
   NAD+ + D-threo-isocitrate => 2-oxoglutarate + CO2 + NADH  (system)
   Genes: WP_004610639.1
   Rhea 23632; KEGG R00709